Path2Models BMID000000141413: Purine metabolism
Organism: Francisella tularensis subsp. tularensis TI0902
65 reactions and 44 genes.
The model assigns no subsystems; reactions are grouped by the KEGG pathway of their KEGG reaction, so a group may be only a fragment of its pathway. Arrows are two-way because the pipeline did not curate directions.

1. ATP:pyruvate 2-O-phosphotransferase (MNXR4545_i), EC 2.7.1.40
   pyruvate + ATP ⇌ H(+) + ADP + phosphoenolpyruvate  (intracellular)
   Genes: FTV_1306 or FTV_0346

2. GTP:pyruvate 2-O-phosphotransferase (MNXR59149_i), EC 2.7.1.40
   H(+) + pyruvate + GTP ⇌ H(+) + GDP(2-) + phosphoenolpyruvate  (intracellular)
   Genes: FTV_1306 or FTV_0346

3. 2'-Deoxyguanosine 5'-diphosphate:oxidized-thioredoxin 2'-oxidoreductase (MNXR55888_i), EC 1.17.4.1
   thioredoxin + GDP(2-) ⇌ thioredoxin disulfide + H2O + dGDP  (intracellular)
   Genes: FTV_0497

4. ATP:dGMP phosphotransferase (MNXR55214_i), EC 2.7.4.12, 2.7.4.8
   dGDP + ADP ⇌ ATP + dGMP(2-)  (intracellular)
   Genes: FTV_1403

5. 2'-Deoxyguanosine 5'-triphosphate diphosphohydrolase (MNXR3894_i), EC 3.5.4.25, 3.6.1.-, 3.6.1.19, 3.6.1.23, 3.6.1.55, 3.6.1.56
   H2O + dGTP(3-) ⇌ H(+) + diphosphate(3-) + dGMP(2-)  (intracellular)
   Genes: FTV_1488

6. 5-phosphoribosylamine:diphosphate phospho-alpha-D-ribosyltransferase (glutamate-amidating) (MNXR55597_i), EC 2.4.2.14
   H2O + L-glutamine zwitterion + 5-phosphoribosyl diphosphate ⇌ diphosphate(3-) + 5-phosphonato-D-ribosylaminium(1-) + L-glutamate  (intracellular)
   Genes: FTV_1639

7. Xanthosine-5'-phosphate:L-glutamine amido-ligase (AMP-forming) (MNXR32727_i), EC 6.3.4.1, 6.3.5.2
   H2O + 5'-xanthylate(2-) + ATP + L-glutamine zwitterion ⇌ 2 H(+) + diphosphate(3-) + GMP(3-) + AMP + L-glutamate  (intracellular)
   Genes: FTV_0975

8. 5'-Phosphoribosylformylglycinamide:L-glutamine amido-ligase (ADP-forming) (MNXR55855_i), EC 6.3.5.3
   H2O + ATP + L-glutamine zwitterion + N(2)-formyl-N(1)-(5-phospho-D-ribosyl)glycinamide(2-) ⇌ H(+) + 2-(Formamido)-N1-(5-prime-phosphoribosyl)acetamidine + ADP + L-glutamate + phosphate  (intracellular)
   Genes: FTV_1638

9. 2-(Formamido)-N1-(5-phosphoribosyl)acetamidine cyclo-ligase (ADP-forming) (MNXR55853_i), EC 6.3.3.1
   H(+) + ATP + 2-(Formamido)-N1-(5-prime-phosphoribosyl)acetamidine ⇌ H(+) + 5-amino-1-(5-phosphonato-D-ribosyl)imidazol-3-ium + ADP + phosphate  (intracellular)
   Genes: FTV_0848

10. 5-amino-1-(5-phospho-D-ribosyl)imidazole:carbon-dioxide ligase (ADP-forming) (MNXR590_i), EC 6.3.4.18
   2 H(+) + 5-carboxylatoamino-1-(5-O-phosphonato-D-ribosyl)imidazole(3-) + ADP + phosphate ⇌ ATP + 5-amino-1-(5-phosphonato-D-ribosyl)imidazol-3-ium + bicarbonate  (intracellular)
   Genes: FTV_0852

11. Xanthosine-5'-phosphate:ammonia ligase (AMP-forming) (MNXR2788_i), EC 6.3.4.1, 6.3.5.2
   2 H(+) + diphosphate(3-) + GMP(3-) + AMP ⇌ NH4(+) + 5'-xanthylate(2-) + ATP  (intracellular)
   Genes: FTV_0975

12. Deoxyadenosine aminohydrolase (MNXR1403_i), EC 3.5.4.17, 3.5.4.4
   H(+) + H2O + 2'-deoxyadenosine ⇌ NH4(+) + 2'-deoxyinosine  (intracellular)
   Genes: FTV_0893

13. Deoxyinosine:orthophosphate ribosyltransferase (MNXR4527_i), EC 2.4.2.1, 2.4.2.4
   hypoxanthine + 2-deoxy-alpha-D-ribose 1-phosphate(2-) ⇌ phosphate + 2'-deoxyinosine  (intracellular)
   Genes: FTV_0723

14. Adenosine aminohydrolase (MNXR466_i), EC 3.5.4.4
   H(+) + H2O + adenosine ⇌ NH4(+) + inosine  (intracellular)
   Genes: FTV_0893

15. inosine:phosphate alpha-D-ribosyltransferase (MNXR4526_i), EC 2.4.2.1, 2.4.2.15, 2.4.2.44
   hypoxanthine + alpha-D-ribose 1-phosphate(2-) ⇌ inosine + phosphate  (intracellular)
   Genes: FTV_0723

16. IMP:NAD+ oxidoreductase (MNXR3100_i), EC 1.1.1.205
   H(+) + NADH(2-) + 5'-xanthylate(2-) ⇌ IMP(2-) + H2O + NAD(+)  (intracellular)
   Genes: FTV_1259

17. IMP:L-aspartate ligase (GDP-forming) (MNXR54990_i), EC 6.3.4.4
   H(+) + IMP(2-) + L-aspartate(1-) + GTP ⇌ 2 H(+) + GDP(2-) + N(6)-(1,2-dicarboxylatoethyl)-AMP(4-) + phosphate  (intracellular)
   Genes: FTV_0191

18. N6-(1,2-dicarboxyethyl)AMP AMP-lyase (fumarate-forming) (MNXR514_i), EC 4.3.2.2
   AMP + fumarate(2-) ⇌ N(6)-(1,2-dicarboxylatoethyl)-AMP(4-)  (intracellular)
   Genes: FTV_0013

19. ATP:GMP phosphotransferase (MNXR55568_i), EC 2.7.4.8
   H(+) + GMP(3-) + ATP ⇌ GDP(2-) + ADP  (intracellular)
   Genes: FTV_1403

20. polyribonucleotide:phosphate guanylyltransferase (MNXR59154_i), EC 2.7.7.8
   A 3'-phosphopolynucleotide + phosphate ⇌ GDP(2-) + A 3'-phosphopolynucleotide  (intracellular)
   Genes: FTV_0657

21. polyribonucleotide:phosphate adenylyltransferase (MNXR59152_i), EC 2.7.7.8
   A 3'-phosphopolynucleotide + phosphate ⇌ A 3'-phosphopolynucleotide + ADP  (intracellular)
   Genes: FTV_0657

22. ATP:polynucleotide adenylyltransferase (MNXR59150_i), EC 2.7.7.19, 2.7.7.48, 2.7.7.6
   ATP + A 3'-phosphopolynucleotide ⇌ diphosphate(3-) + A 3'-phosphopolynucleotide  (intracellular)
   Genes: FTV_0135 or FTV_0136 or FTV_0327 or FTV_0661 or FTV_1377

23. GTP:RNA guanylyltransferase (DNA-directed) (MNXR59156_i), EC 2.7.7.48, 2.7.7.6
   A 3'-phosphopolynucleotide + GTP ⇌ diphosphate(3-) + A 3'-phosphopolynucleotide  (intracellular)
   Genes: FTV_0135 or FTV_0136 or FTV_0327 or FTV_0661 or FTV_1377

24. Deoxyadenosine 5'-triphosphate:DNA deoxynucleotidyltransferase (DNA-directed) (MNXR14582_i), EC 2.7.7.7
   diphosphate(3-) + DNA ⇌ dATP + DNA  (intracellular)
   Genes: FTV_0002 or FTV_0103 or FTV_0179 or FTV_0186 or FTV_0277 or FTV_0373 or FTV_0427 or FTV_0511

25. ATP:dADP phosphotransferase (MNXR55765_i), EC 2.7.4.6
   ATP + dADP ⇌ dATP + ADP  (intracellular)
   Genes: FTV_0346 or FTV_1306

26. dATP:pyruvate 2-O-phosphotransferase (MNXR59224_i), EC 2.7.1.40
   pyruvate + dATP ⇌ H(+) + dADP + phosphoenolpyruvate  (intracellular)
   Genes: FTV_1306 or FTV_0346

27. 2'-Deoxyadenosine 5'-diphosphate:oxidized-thioredoxin 2'-oxidoreductase (MNXR55886_i), EC 1.17.4.1
   thioredoxin + ADP ⇌ thioredoxin disulfide + H2O + dADP  (intracellular)
   Genes: FTV_0497

28. ATP:dAMP phosphotransferase (MNXR55198_i), EC 2.7.4.11, 2.7.4.3
   dADP + ADP ⇌ ATP + dAMP  (intracellular)
   Genes: FTV_1110

29. dGTP:pyruvate 2-O-phosphotransferase (MNXR59293_i), EC 2.7.1.40
   pyruvate + dGTP(3-) ⇌ H(+) + dGDP + phosphoenolpyruvate  (intracellular)
   Genes: FTV_1306 or FTV_0346

30. ATP:dGDP phosphotransferase (MNXR55762_i), EC 2.7.4.6
   H(+) + ATP + dGDP ⇌ dGTP(3-) + ADP  (intracellular)
   Genes: FTV_0346 or FTV_1306

31. Deoxyguanosine 5'-triphosphate:DNA deoxynucleotidyltransferase (DNA-directed) (MNXR14583_i), EC 2.7.7.7
   diphosphate(3-) + DNA ⇌ dGTP(3-) + DNA  (intracellular)
   Genes: FTV_0002 or FTV_0103 or FTV_0179 or FTV_0186 or FTV_0277 or FTV_0373 or FTV_0427 or FTV_0511

32. dGTP triphosphohydrolase (MNXR3905_i), EC 3.1.5.1
   H2O + dGTP(3-) ⇌ H(+) + triphosphate(4-) + 2'-deoxyguanosine  (intracellular)
   Genes: FTV_0678

33. Deoxyguanosine:orthophosphate ribosyltransferase (MNXR4525_i), EC 2.4.2.1, 2.4.2.4
   guanine + 2-deoxy-alpha-D-ribose 1-phosphate(2-) ⇌ 2'-deoxyguanosine + phosphate  (intracellular)
   Genes: FTV_0723

34. AMP:diphosphate phospho-D-ribosyltransferase (MNXR54984_i), EC 2.4.2.7, 2.4.2.8
   adenine + 5-phosphoribosyl diphosphate ⇌ diphosphate(3-) + AMP  (intracellular)
   Genes: FTV_0074

35. IMP:diphosphate phospho-D-ribosyltransferase (MNXR55640_i), EC 2.4.2.8
   hypoxanthine + 5-phosphoribosyl diphosphate ⇌ diphosphate(3-) + IMP(2-)  (intracellular)
   Genes: FTV_0192

36. Inosine 5'-triphosphate pyrophosphohydrolase (MNXR3904_i), EC 3.6.1.-, 3.6.1.19, 3.6.1.8
   H2O + ITP(3-) ⇌ H(+) + diphosphate(3-) + IMP(2-)  (intracellular)
   Genes: FTV_1488

37. IMP 1,2-hydrolase (decyclizing) (MNXR3099_i), EC 2.1.2.3, 3.5.4.10
   IMP(2-) + H2O ⇌ 5-formamido-1-(5-phospho-D-ribosyl)imidazole-4-carboxamide(2-)  (intracellular)
   Genes: FTV_0190

38. 10-Formyltetrahydrofolate:5'-phosphoribosyl-5-amino-4-imidazolecarboxamide formyltransferase (MNXR588_i), EC 2.1.2.3
   10-formyltetrahydrofolate(2-) + 5-amino-1-(5-phospho-D-ribosyl)imidazole-4-carboxamide(2-) ⇌ 5-formamido-1-(5-phospho-D-ribosyl)imidazole-4-carboxamide(2-) + (6S)-5,6,7,8-tetrahydrofolate  (intracellular)
   Genes: FTV_0190 or FTV_0850 or FTV_1683

39. 5-formaminoimidazole-4-carboxamide-1-beta-D-ribofuranosyl 5'-monophosphate synthetase (MNXR589_i), EC 6.3.4.-
   ATP + 5-amino-1-(5-phospho-D-ribosyl)imidazole-4-carboxamide(2-) + formate ⇌ 5-formamido-1-(5-phospho-D-ribosyl)imidazole-4-carboxamide(2-) + ADP + phosphate  (intracellular)
   Genes: FTV_0190

40. 10-Formyltetrahydrofolate:5'-phosphoribosylglycinamide formyltransferase (MNXR2551_i), EC 2.1.2.2
   H(+) + N(2)-formyl-N(1)-(5-phospho-D-ribosyl)glycinamide(2-) + (6S)-5,6,7,8-tetrahydrofolate ⇌ 10-formyltetrahydrofolate(2-) + N(1)-(5-phospho-D-ribosyl)glycinamide(1-)  (intracellular)
   Genes: FTV_0850 or FTV_1683 or FTV_0190

41. 5'-Inosinate phosphoribohydrolase (MNXR56494_i), EC 3.2.2.12
   hypoxanthine + D-ribose 5-phosphate ⇌ IMP(2-) + H2O  (intracellular)
   Genes: FTV_0192

42. XMP:pyrophosphate phosphoribosyltransferase (MNXR56050_i), EC 2.4.2.22, 2.4.2.8
   9H-xanthine + 5-phosphoribosyl diphosphate ⇌ diphosphate(3-) + 5'-xanthylate(2-)  (intracellular)
   Genes: FTV_0192

43. GMP:diphosphate 5-phospho-alpha-D-ribosyltransferase (MNXR55611_i), EC 2.4.2.22, 2.4.2.7, 2.4.2.8
   guanine + 5-phosphoribosyl diphosphate ⇌ diphosphate(3-) + GMP(3-)  (intracellular)
   Genes: FTV_0192 or FTV_0074

44. GTP diphosphohydrolase (diphosphate-forming) (MNXR3897_i), EC 3.5.4.25, 3.6.1.19, 3.6.1.55, 3.6.1.8, 3.6.1.9
   H2O + GTP ⇌ H(+) + diphosphate(3-) + GMP(3-)  (intracellular)
   Genes: FTV_1488

45. ATP:sulfate adenylyltransferase (MNXR4764_i), EC 2.7.7.4
   H(+) + ATP + sulfate ⇌ diphosphate(3-) + adenosine 5'-phosphosulfate  (intracellular)
   Genes: FTV_1006

46. XTP pyrophosphohydrolase (MNXR3896_i), EC 3.6.1.-, 3.6.1.19
   H(+) + diphosphate(3-) + 5'-xanthylate(2-) ⇌ XTP(3-) + H2O  (intracellular)
   Genes: FTV_1488

47. 2'-Deoxyinosine-5'-triphosphate pyrophosphohydrolase (MNXR55792_i), EC 3.6.1.-, 3.6.1.19
   dITP + H2O ⇌ H(+) + diphosphate(3-) + dIMP  (intracellular)
   Genes: FTV_1488

48. 1-(5'-Phosphoribosyl)-5-amino-4-imidazolecarboxamide:pyrophosphate phosphoribosyltransferase (MNXR54985_i), EC 2.4.2.7
   5-phosphoribosyl diphosphate + 5-amino-4-imidazolecarboxyamide ⇌ diphosphate(3-) + 5-amino-1-(5-phospho-D-ribosyl)imidazole-4-carboxamide(2-)  (intracellular)
   Genes: FTV_0074

49. 1-(5'-Phosphoribosyl)-5-amino-4-(N-succinocarboxamide)-imidazole AMP-lyase (MNXR515_i), EC 4.3.2.2
   (2S)-2-[5-amino-1-(5-O-phosphonato-beta-D-ribosyl)imidazole-4-carboxamido]succinate ⇌ 5-amino-1-(5-phospho-D-ribosyl)imidazole-4-carboxamide(2-) + fumarate(2-)  (intracellular)
   Genes: FTV_0013

50. ATP:GDP phosphotransferase (MNXR55757_i), EC 2.7.4.6, 2.7.4.8
   H(+) + GTP + ADP ⇌ ATP + GDP(2-)  (intracellular)
   Genes: FTV_0346 or FTV_1306

51. ATP:D-ribose-5-phosphate diphosphotransferase (MNXR55861_i), EC 2.7.6.1
   H(+) + AMP + 5-phosphoribosyl diphosphate ⇌ ATP + D-ribose 5-phosphate  (intracellular)
   Genes: FTV_0633

52. D-Ribose 1,5-phosphomutase (MNXR55844_i), EC 5.4.2.2, 5.4.2.7
   alpha-D-ribose 1-phosphate(2-) ⇌ D-ribose 5-phosphate  (intracellular)
   Genes: FTV_0105 or FTV_0384

53. ATP:ADP phosphatransferase (MNXR883_i), EC 2.4.2.12, 2.7.4.6, 3.6.4.10
   ATP + ADP ⇌ ATP + ADP  (intracellular)
   Genes: FTV_0346 or FTV_1306

54. ATP:AMP phosphotransferase (MNXR479_i), EC 2.7.4.3
   AMP + ATP ⇌ 2 ADP  (intracellular)
   Genes: FTV_1110

55. ATP:IDP phosphotransferase (MNXR55766_i), EC 2.7.4.6
   H(+) + ATP + IDP ⇌ ITP(3-) + ADP  (intracellular)
   Genes: FTV_0346

56. Adenosine:phosphate alpha-D-ribosyltransferase (MNXR4522_i), EC 2.4.2.1, 2.4.2.28
   adenosine + phosphate ⇌ adenine + alpha-D-ribose 1-phosphate(2-)  (intracellular)
   Genes: FTV_0723

57. Deoxyadenosine:orthophosphate ribosyltransferase (MNXR4523_i), EC 2.4.2.1, 2.4.2.4
   adenine + 2-deoxy-alpha-D-ribose 1-phosphate(2-) ⇌ 2'-deoxyadenosine + phosphate  (intracellular)
   Genes: FTV_0723

58. Adenosine ribohydrolase (MNXR56080_i), EC 3.2.2.1, 3.2.2.7, 3.2.2.8
   H2O + adenosine ⇌ adenine + beta-D-ribose  (intracellular)
   Genes: FTV_0723

59. Xanthosine:orthophosphate ribosyltransferase (MNXR4528_i), EC 2.4.2.-, 2.4.2.1
   9H-xanthine + alpha-D-ribose 1-phosphate(2-) ⇌ xanthosine + phosphate  (intracellular)
   Genes: FTV_0723

60. guanosine:phosphate alpha-D-ribosyltransferase (MNXR4524_i), EC 2.4.2.1, 2.4.2.15
   guanine + alpha-D-ribose 1-phosphate(2-) ⇌ guanosine + phosphate  (intracellular)
   Genes: FTV_0723

61. guanosine 3'-diphosphate 5'-triphosphate 5'-phosphohydrolase (MNXR55609_i), EC 3.6.1.11, 3.6.1.40
   2 H(+) + guanosine 3',5'-bis(diphosphate) + phosphate ⇌ H(+) + guanosine 3'-diphosphate 5'-triphosphate + H2O  (intracellular)
   Genes: FTV_1379

62. ATP:GTP 3'-diphosphotransferase (MNXR55610_i), EC 2.7.6.5
   H(+) + AMP + guanosine 3'-diphosphate 5'-triphosphate ⇌ ATP + GTP  (intracellular)
   Genes: FTV_1439

63. P1,P4-bis(5'-adenosyl)-tetraphosphate nucleotidebisphosphohydrolase (MNXR734_i), EC 3.6.1.41
   2 H(+) + 2 ADP ⇌ P(1),P(4)-bis(5'-adenosyl) tetraphosphate(4-) + H2O  (intracellular)
   Genes: FTV_0437

64. ATP:dIDP phosphotransferase (MNXR55758_i), EC 2.7.4.6
   dIDP + ATP ⇌ dITP + ADP  (intracellular)
   Genes: FTV_0346

65. 5-carboxyamino-1-(5-phospho-D-ribosyl)imidazole carboxymutase (MNXR591_i), EC 5.4.99.18
   5-amino-1-(5-phosphonato-D-ribosyl)imidazole-4-carboxylate ⇌ 5-carboxylatoamino-1-(5-O-phosphonato-D-ribosyl)imidazole(3-)  (intracellular)
   Genes: FTV_0851